One subsystem of KBase model GCF_001562115.1, a genome-scale metabolic model of Alteromonas stellipolaris: 8 reactions and 10 genes.
The model file names no subsystems; reactions are grouped by the subsystem or pathway that their identifiers have in BiGG, VMH, KEGG or MetaCyc, so a group may be only a fragment of its pathway.

reaction | equation | compartment | EC | gene rule | PMID
NADPH:NAD+ oxidoreductase (B-specific) | NAD + NADPH ⇌ NADH + NADP | cytosol | 1.6.1.1, 1.6.1.2, 1.6.1.3 | AVL57_RS16650 or (AVL57_RS18875 and AVL57_RS18870) or AVL57_RS18865 | -
ATP:NAD+ 2'-phosphotransferase | ATP + NAD ⇌ NADP + ADP + H+ | cytosol | 2.7.1.23 | AVL57_RS08000 | -
L-aspartate:oxygen oxidoreductase | O2 + L-Aspartate → H2O2 + H+ + Iminoaspartate | cytosol | 1.4.3.16 | AVL57_RS13110 | -
glycerone phosphate:iminosuccinate alkyltransferase (cyclizing) | Glycerone-phosphate + Iminoaspartate → 2 H2O + Phosphate + Quinolinate | cytosol | 2.5.1.72 | AVL57_RS08535 | -
Nicotinate-nucleotide:pyrophosphate phosphoribosyltransferase (carboxylating) | H+ + PRPP + Quinolinate → CO2 + PPi + Nicotinate ribonucleotide | cytosol | 2.4.2.19 | AVL57_RS15060 | -
ATP:nicotinamide-nucleotide adenylyltransferase | ATP + Nicotinate ribonucleotide ⇌ PPi + Deamido-NAD | cytosol | 2.7.7.1, 2.7.7.18 | AVL57_RS06350 | -
deamido-NAD+:ammonia ligase (AMP-forming) | ATP + NH3 + Deamido-NAD → NAD + PPi + AMP + 2 H+ | cytosol | 6.3.1.5, 6.3.5.1 | AVL57_RS13145 | -
Nicotinate D-ribonucleotide:diphosphate phosphoribosyltransferase | PRPP + Niacin → PPi + Nicotinate ribonucleotide | cytosol | 2.4.2.11 | - | -

Genes: AVL57_RS08535, AVL57_RS15060, AVL57_RS06350, AVL57_RS16650, AVL57_RS18875, AVL57_RS18870, AVL57_RS18865, AVL57_RS08000, AVL57_RS13110, AVL57_RS13145

Subsystem: Nicotinate and nicotinamide metabolism